iCBI665 (EarthToMooney/scRBA): Cell Envelope Biosynthesis
Organism: an organism or community that the file does not name
46 reactions and 34 genes.
The model file names no subsystems; reactions are grouped by the subsystem or pathway that their identifiers have in BiGG, VMH, KEGG or MetaCyc, so a group may be only a fragment of its pathway.

- UDP N acetylglucosamine -> UDP N acetyl D mannosamine in the cytosol_0. UDP-N-acetylglucosamine 2-epimerase (EC 5.1.3.14), encoded by CLO1313_RS00970_CDS_1 [CLO1313_RS00970] or CLO1313_RS01165_CDS_1 [CLO1313_RS01165].
- Phosphoenolpyruvate + UDP N acetylglucosamine -> Phosphate + UDP N acetylglucosamine enolpyruvate in the cytosol_0. UDP-N-acetylglucosamine 1-carboxyvinyltransferase (EC 2.5.1.7), encoded by CLO1313_RS01040_CDS_1 [CLO1313_RS01040] or CLO1313_RS15190_CDS_1 [CLO1313_RS15190] or CLO1313_RS06315_CDS_1 [CLO1313_RS06315].
- H plus + NADPH + UDP N acetylglucosamine enolpyruvate -> NADP + UDP MurNAc in the cytosol_0. UDP-N-acetylenolpyruvoylglucosamine reductase (EC 1.1.1.158), encoded by CLO1313_RS10735_CDS_1 [CLO1313_RS10735].
- ATP + L Alanine + UDP MurNAc -> Phosphate + H plus + ADP + UDP N acetylmuramoyl L alanine in the cytosol_0. UDP-N-acetylmuramoyl-L-alanine synthetase (EC 6.3.2.8), encoded by CLO1313_RS01095_CDS_1 [CLO1313_RS01095].
- H plus + NADH + CDP 4 dehydro 6 deoxy D glucose -> H2O + NAD + CDP 4 dehydro 3 6 dideoxy D glucose in the cytosol_0. CDP 4 dehydro 6 deoxyglucose reductase (EC 1.17.1.1), encoded by CLO1313_RS00755_CDS_1 [CLO1313_RS00755].
- NAD + Butyryl ACP <-> H plus + NADH + But 2 enoyl acyl carrier protein in the cytosol_0. Enoyl-[acyl-carrier-protein] reductase (NADH) (n-C4:0 (EC 1.3.1.9, 2.3.1.86), encoded by CLO1313_RS03725_CDS_1 [CLO1313_RS03725].
- NADP + R 3 Hydroxybutanoyl acyl carrier protein <-> H plus + NADPH + Acetoacetyl ACP in the cytosol_0. 3-oxoacyl-[acyl-carrier-protein] reductase (n-C4:0) (EC 1.1.1.100, 2.3.1.85, 2.3.1.86), encoded by CLO1313_RS06515_CDS_1 [CLO1313_RS06515] or CLO1313_RS11540_CDS_1 [CLO1313_RS11540].
- NADP + R 3 Hydroxydecanoyl acyl carrier protein <-> H plus + NADPH + 3 oxodecanoyl acp in the cytosol_0. 3-oxoacyl-[acyl-carrier-protein] reductase (n-C10:0) (EC 1.1.1.100, 2.3.1.85, 2.3.1.86), encoded by CLO1313_RS06515_CDS_1 [CLO1313_RS06515] or CLO1313_RS11540_CDS_1 [CLO1313_RS11540].
- NADP + R 3 Hydroxyoctanoyl acyl carrier protein <-> H plus + NADPH + 3 oxooctanoyl acp in the cytosol_0. 3-oxoacyl-[acyl-carrier-protein] reductase (n-C8:0) (EC 1.1.1.100, 2.3.1.85, 2.3.1.86), encoded by CLO1313_RS06515_CDS_1 [CLO1313_RS06515] or CLO1313_RS11540_CDS_1 [CLO1313_RS11540].
- H plus + R 3 Hydroxyoctanoyl acyl carrier protein <-> H2O + 2E Octenoyl acp in the cytosol_0. 3-hydroxyacyl-[acyl-carrier-protein] dehydratase (n-C8:0) (EC 2.3.1.85, 2.3.1.86, 4.2.1.58, 4.2.1.59), encoded by CLO1313_RS01090_CDS_1 [CLO1313_RS01090].
- NAD + Octanoyl ACP <-> H plus + NADH + 2E Octenoyl acp in the cytosol_0. Octanoyl-[acyl-carrier protein]:malonyl-CoA C-acyltransferase(decarboxylating, oxoacyl- and enoyl-reducing) (EC 1.3.1.9, 2.3.1.86), encoded by CLO1313_RS03725_CDS_1 [CLO1313_RS03725].
- NADP + R 3 hydroxypalmitoyl acyl carrierprotein <-> H plus + NADPH + 3 oxohexadecanoyl acp in the cytosol_0. 3-oxoacyl-[acyl-carrier-protein] reductase (n-C16:0) (EC 1.1.1.100, 2.3.1.85, 2.3.1.86), encoded by CLO1313_RS06515_CDS_1 [CLO1313_RS06515] or CLO1313_RS11540_CDS_1 [CLO1313_RS11540].
- NADP + HMA <-> H plus + NADPH + 3 oxotetradecanoyl acp in the cytosol_0. 3-oxoacyl-[acyl-carrier-protein] reductase (n-C14:0) (EC 1.1.1.100, 2.3.1.85, 2.3.1.86), encoded by CLO1313_RS06515_CDS_1 [CLO1313_RS06515] or CLO1313_RS11540_CDS_1 [CLO1313_RS11540].
- NAD + Dodecanoyl ACP <-> H plus + NADH + 2E Dodecenoyl acp in the cytosol_0. Enoyl-[acyl-carrier-protein] reductase (NADH) (n-C12:0) (EC 1.3.1.9, 2.3.1.86), encoded by CLO1313_RS03725_CDS_1 [CLO1313_RS03725].
- H plus + Malonyl acyl carrierprotein + Dodecanoyl ACP -> CO2 + ACP + 3 oxotetradecanoyl acp in the cytosol_0. 3-oxoacyl-[acyl-carrier-protein] synthase (n-C14:0) (EC 2.3.1.41, 2.3.1.85, 2.3.1.86, 2.3.1.179), encoded by CLO1313_RS06525_CDS_1 [CLO1313_RS06525] or CLO1313_RS10625_CDS_1 [CLO1313_RS10625] or CLO1313_RS06505_CDS_1 [CLO1313_RS06505] or CLO1313_RS10640_CDS_1 [CLO1313_RS10640] or CLO1313_RS10650_CDS_1 [CLO1313_RS10650].
- H plus + Malonyl acyl carrierprotein + Butyryl ACP -> CO2 + ACP + 3 Oxohexanoyl acp in the cytosol_0. 3-oxoacyl-[acyl-carrier-protein] synthase (n-C6:0) (EC 2.3.1.41, 2.3.1.85, 2.3.1.86, 2.3.1.179), encoded by CLO1313_RS06525_CDS_1 [CLO1313_RS06525].
- NADP + D 3 Hydroxyhexanoyl acp <-> H plus + NADPH + 3 Oxohexanoyl acp in the cytosol_0. 3-oxoacyl-[acyl-carrier-protein] reductase (n-C6:0) (EC 1.1.1.100, 2.3.1.85, 2.3.1.86), encoded by CLO1313_RS06515_CDS_1 [CLO1313_RS06515] or CLO1313_RS11540_CDS_1 [CLO1313_RS11540].
- NAD + Hexanoyl ACP <-> H plus + NADH + 2E Hexenoyl acp in the cytosol_0. Hexanoyl-[acyl-carrier protein]:malonyl-CoA C-acyltransferase(decarboxylating, oxoacyl- and enoyl-reducing) (EC 1.3.1.9, 2.3.1.86), encoded by CLO1313_RS03725_CDS_1 [CLO1313_RS03725].
- H plus + Malonyl acyl carrierprotein + Octanoyl ACP -> CO2 + ACP + 3 oxodecanoyl acp in the cytosol_0. Octanoyl-[acyl-carrier protein]:malonyl-[acyl-carrier-protein] C-acyltransferase (decarboxylating) (EC 2.3.1.41, 2.3.1.85, 2.3.1.86, 2.3.1.179), encoded by CLO1313_RS06525_CDS_1 [CLO1313_RS06525] or CLO1313_RS10625_CDS_1 [CLO1313_RS10625] or CLO1313_RS06505_CDS_1 [CLO1313_RS06505] or CLO1313_RS10640_CDS_1 [CLO1313_RS10640] or CLO1313_RS10650_CDS_1 [CLO1313_RS10650].
- NAD + Decanoyl ACP <-> H plus + NADH + 2E Decenoyl acp in the cytosol_0. Decanoyl-[acyl-carrier protein]:malonyl-CoA C-acyltransferase(decarboxylating, oxoacyl- and enoyl-reducing) (EC 1.3.1.9, 2.3.1.86), encoded by CLO1313_RS03725_CDS_1 [CLO1313_RS03725].
- H plus + Malonyl acyl carrierprotein + Decanoyl ACP -> CO2 + ACP + 3 oxododecanoyl acp in the cytosol_0. Decanoyl-[acyl-carrier protein]:malonyl-[acyl-carrier-protein] C-acyltransferase (decarboxylating) (EC 2.3.1.41, 2.3.1.85, 2.3.1.86, 2.3.1.179), encoded by CLO1313_RS06525_CDS_1 [CLO1313_RS06525] or CLO1313_RS10625_CDS_1 [CLO1313_RS10625] or CLO1313_RS06505_CDS_1 [CLO1313_RS06505] or CLO1313_RS10640_CDS_1 [CLO1313_RS10640] or CLO1313_RS10650_CDS_1 [CLO1313_RS10650].
- NADP + D 3 Hydroxydodecanoyl acp <-> H plus + NADPH + 3 oxododecanoyl acp in the cytosol_0. 3-oxoacyl-[acyl-carrier-protein] reductase (n-C12:0) (EC 1.1.1.100, 2.3.1.85, 2.3.1.86), encoded by CLO1313_RS06515_CDS_1 [CLO1313_RS06515] or CLO1313_RS11540_CDS_1 [CLO1313_RS11540].
- NAD + Myristoyl ACP <-> H plus + NADH + 2E Tetradecenoyl acp in the cytosol_0. Tetradecanoyl-[acyl-carrier protein]:malonyl-CoA C-acyltransferase(decarboxylating, oxoacyl- and enoyl-reducing) (EC 1.3.1.9, 2.3.1.86), encoded by CLO1313_RS03725_CDS_1 [CLO1313_RS03725].
- H plus + Malonyl acyl carrierprotein + Myristoyl ACP -> CO2 + ACP + 3 oxohexadecanoyl acp in the cytosol_0. Tetradecanoyl-[acyl-carrier protein]:malonyl-[acyl-carrier-protein] C-acyltransferase (decarboxylating) (EC 2.3.1.41, 2.3.1.85, 2.3.1.86, 2.3.1.179), encoded by CLO1313_RS06525_CDS_1 [CLO1313_RS06525] or CLO1313_RS10625_CDS_1 [CLO1313_RS10625] or CLO1313_RS06505_CDS_1 [CLO1313_RS06505] or CLO1313_RS10640_CDS_1 [CLO1313_RS10640] or CLO1313_RS10650_CDS_1 [CLO1313_RS10650].
- HMA <-> H2O + 2E Tetradecenoyl acp in the cytosol_0. 3-hydroxyacyl-[acyl-carrier-protein] dehydratase (n-C14:0) (EC 2.3.1.85, 2.3.1.86, 4.2.1.61), encoded by CLO1313_RS01090_CDS_1 [CLO1313_RS01090].
- R 3 Hydroxydecanoyl acyl carrier protein <-> H2O + 2E Decenoyl acp in the cytosol_0. 3-hydroxyacyl-[acyl-carrier-protein] dehydratase (n-C10:0) (EC 2.3.1.85, 2.3.1.86, 4.2.1.59, 4.2.1.60), encoded by CLO1313_RS01090_CDS_1 [CLO1313_RS01090].
- D 3 Hydroxyhexanoyl acp <-> H2O + 2E Hexenoyl acp in the cytosol_0. 3-hydroxyacyl-[acyl-carrier-protein] dehydratase (n-C6:0) (EC 2.3.1.85, 2.3.1.86, 4.2.1.58), encoded by CLO1313_RS01090_CDS_1 [CLO1313_RS01090].
- D 3 Hydroxydodecanoyl acp <-> H2O + 2E Dodecenoyl acp in the cytosol_0. 3-hydroxyacyl-[acyl-carrier-protein] dehydratase (n-C12:0) (EC 2.3.1.85, 2.3.1.86, 4.2.1.58, 4.2.1.60), encoded by CLO1313_RS01090_CDS_1 [CLO1313_RS01090].
- ATP + D Glutamate + UDP N acetylmuramoyl L alanine -> Phosphate + H plus + ADP + UDP N acetylmuramoyl L alanyl D glutamate in the cytosol_0. UDP-N-acetylmuramoyl-L-alanyl-D-glutamate synthetase (EC 6.3.2.9), encoded by CLO1313_RS05955_CDS_1 [CLO1313_RS05955].
- ATP + meso 2 6 Diaminopimelate + UDP N acetylmuramoyl L alanyl D glutamate -> Phosphate + H plus + ADP + UDP N acetylmuramoyl L alanyl D gamma glutamyl meso 2 6 diaminopimelate in the cytosol_0. UDP-N-acetylmuramoyl-L-alanyl-D-glutamate:(L)-meso-2,6-diaminoheptanedioate gamma-ligase (ADP-forming); (EC 6.3.2.13), encoded by CLO1313_RS06290_CDS_1 [CLO1313_RS06290].
- ATP + Ala + UDP N acetylmuramoyl L alanyl D gamma glutamyl meso 2 6 diaminopimelate -> Phosphate + H plus + ADP + UDP N acetylmuramoyl L alanyl D glutamyl 6 carboxy L lysyl D alanyl D alanine in the cytosol_0. UDP-N-acetylmuramoyl-L-alanyl-D-glutamyl-meso-2,6-diaminopimeloyl-D-alanyl-D-alanine synthetase (EC 6.3.2.10), encoded by CLO1313_RS06295_CDS_1 [CLO1313_RS06295].
- L Glutamine + D fructose 6 phosphate -> L Glutamate + D Glucosamine phosphate in the cytosol_0. Glutamine-fructose-6-phosphate transaminase (EC 2.6.1.16), encoded by CLO1313_RS05580_CDS_1 [CLO1313_RS05580].
- D Glucosamine1 phosphate <-> D Glucosamine phosphate in the cytosol_0. Phosphoglucosamine mutase (EC 5.4.2.10), encoded by CLO1313_RS05575_CDS_1 [CLO1313_RS05575].
- L Glutamate <-> D Glutamate in the cytosol_0. Glutamate racemase (EC 5.1.1.3), encoded by CLO1313_RS13245_CDS_1 [CLO1313_RS13245].
- Glucose 1 phosphate + CTP -> PPi + CDP glucose in the cytosol_0. Alpha-D-glucose cytidylyltransferase (EC 2.7.7.33), encoded by CLO1313_RS00770_CDS_1 [CLO1313_RS00770].
- CDP glucose -> H2O + CDP 4 dehydro 6 deoxy D glucose in the cytosol_0. CDP glucose 4 6 dehydratase (EC 4.2.1.45), encoded by CLO1313_RS00765_CDS_1 [CLO1313_RS00765].
- ATP + 2 D Alanine -> Phosphate + H plus + ADP + Ala in the cytosol_0. D-alanine-D-alanine ligase (reversible) (EC 6.3.2.4), encoded by CLO1313_RS13250_CDS_1 [CLO1313_RS13250].
- R 3 hydroxypalmitoyl acyl carrierprotein <-> H2O + 2E Hexadecenoyl acp in the cytosol_0. 3-hydroxyacyl-[acyl-carrier-protein] dehydratase (n-C16:0) (EC 2.3.1.85, 2.3.1.86, 4.2.1.61), encoded by CLO1313_RS01090_CDS_1 [CLO1313_RS01090].
- Malonyl acyl carrierprotein + Hexanoyl ACP -> CO2 + ACP + 3 oxooctanoyl acp in the cytosol_0. hexanoyl-[acyl-carrier protein]:malonyl-[acyl-carrier-protein] C-acyltransferase (decarboxylating) (EC 2.3.1.41, 2.3.1.85, 2.3.1.86, 2.3.1.179), encoded by CLO1313_RS06525_CDS_1 [CLO1313_RS06525] or CLO1313_RS10625_CDS_1 [CLO1313_RS10625] or CLO1313_RS06505_CDS_1 [CLO1313_RS06505] or CLO1313_RS10640_CDS_1 [CLO1313_RS10640] or CLO1313_RS10650_CDS_1 [CLO1313_RS10650].
- UDP N acetylglucosamine + Undecaprenyl diphospho N acetylmuramoyl L alanyl D glutamyl meso 2 6 diaminopimeloyl D alanyl D alanine -> UDP + Undecaprenyl diphospho N acetylmuramoyl N acetylglucosamine L ala D glu meso 2 6 diaminopimeloyl D ala D ala in the cytosol_0. UDP-N-acetyl-D-glucosamine:undecaprenyl-diphospho-N-acetylmuramoyl-L-alanyl-gamma-D-glutamyl-meso-2,6-diaminopimeloyl-D-alanyl-D-alanine 4-beta-N-acetylglucosaminlytransferase (EC 2.4.1.227), encoded by CLO1313_RS06310_CDS_1 [CLO1313_RS06310].
- Acetyl CoA + D Glucosamine1 phosphate -> H plus + CoA + N Acetyl D glucosamine1 phosphate in the cytosol_0. Glucosamine-1-phosphate N-acetyltransferase (EC 2.3.1.157), encoded by CLO1313_RS01110_CDS_1 [CLO1313_RS01110].
- dTDPglucose -> H2O + dTDP 4 oxo 6 deoxy D glucose in the cytosol_0. DTDPglucose 4,6-dehydratase (EC 4.2.1.46), encoded by CLO1313_RS05725_CDS_1 [CLO1313_RS05725] or CLO1313_RS14705_CDS_1 [CLO1313_RS14705].
- dTDP 4 oxo 6 deoxy D glucose -> dTDP 4 oxo L rhamnose in the cytosol_0. DTDP-4-dehydrorhamnose 3,5-epimerase (EC 5.1.3.13), encoded by CLO1313_RS04545_CDS_1 [CLO1313_RS04545] or CLO1313_RS00760_CDS_1 [CLO1313_RS00760].
- R 3 Hydroxyoctadecanoyl acyl carrierprotein <-> H2O + trans octadec 2 enoyl acyl carrier protein in the cytosol_0. 3-hydroxyacyl-[acyl-carrier-protein] dehydratase (n-C18:0) (EC 4.2.1.-, 4.2.1.59, 4.2.1.134), encoded by CLO1313_RS01090_CDS_1 [CLO1313_RS01090].
- H2O + 2 NAD + UDP glucose -> 3 H plus + 2 NADH + UDPglucuronate in the cytosol_0. UDPglucose 6-dehydrogenase (EC 1.1.1.22), encoded by CLO1313_RS04615_CDS_1 [CLO1313_RS04615].
- GDP mannose <-> H2O + GDP 4 dehydro D rhamnose in the cytosol_0. GDP-D-mannose dehydratase (EC 4.2.1.47), encoded by Unknown [U].